One subsystem of AGORA 1.03 Bacillus subtilis str. 168, a genome-scale metabolic model of Bacillus subtilis str. 168: 14 reactions and 17 genes.

1. Phosphoacetylglucosamine Mutase, EC 5.4.2.3
   N-acetyl-D-glucosamine 6-phosphate(2-) <=> N-Acetyl-D-glucosamine 1-phosphate  (cytosol)
   Genes: g.423.peg.1175

2. UDP-N-Acetylglucosamine Diphosphorylase, EC 2.7.7.23
   N-Acetyl-D-glucosamine 1-phosphate + H+ + UTP => Diphosphate + UDP-N-acetyl-alpha-D-glucosamine(2-)  (cytosol)
   Genes: 224308.1.peg.50

3. UDP-N-acetylglucosamine 2-epimerase, EC 5.1.3.14
   UDP-N-acetyl-alpha-D-glucosamine(2-) <=> UDP-N-acetyl-D-mannosamine  (cytosol)
   Genes: g.423.peg.3774

4. beta-1,4-N-acetylmannosaminyltransferase
   UDP-N-acetyl-D-mannosamine + Undecaprenyl diphospho N-acetyl-glucosamine <=> N-Acetyl-beta-D-mannosaminyl-1,4-N-acetyl-D- glucosaminyldiphosphoundecaprenol + H+ + UDP  (cytosol)
   Genes: g.423.peg.3773

5. UDP-N-acetyl-D-glucosamine 2-epimerase (Hydrolysis), EC 3.2.1.183, 5.1.3.14, 5.1.3.7
   H2O + UDP-N-acetyl-alpha-D-glucosamine(2-) <=> N-acetyl-D-mannosamine + H+ + UDP  (cytosol)
   Genes: g.423.peg.3774

6. N-acetylneuraminate synthase
   N-acetyl-D-mannosamine + H2O + Phosphoenolpyruvate => N-acetylneuraminate + phosphate  (cytosol)
   Genes: g.423.peg.3829

7. CMP Sialic Acid Synthase
   N-acetylneuraminate + CTP => CMP-N-acetyl-beta-neuraminate(2-) + Diphosphate  (cytosol)
   Genes: g.423.peg.3824

8. UDP-N-Acetylglucosamine 4-Epimerase, EC 5.1.3.2, 5.1.3.7
   UDP-N-acetyl-alpha-D-glucosamine(2-) <=> UDP-N-acetyl-D-galactosamine(2-)  (cytosol)
   Genes: g.423.peg.3628 or g.423.peg.2629

9. UDP-N-acetylglucosamine 1-carboxyvinyltransferase (EC 2.5.1.7)
   Phosphoenolpyruvate + UDP-N-acetyl-alpha-D-glucosamine(2-) <=> phosphate + UDP-N-acetyl-3-O-(1-carboxyvinyl)-D-glucosamine  (cytosol)
   Genes: g.423.peg.3502 or g.423.peg.3648

10. N-Acetylglucosamine-6-Phosphate Deacetylase, EC 3.5.1.25
   N-acetyl-D-glucosamine 6-phosphate(2-) + H2O => acetate + D-Glucosamine 6-phosphate  (cytosol)
   Genes: g.423.peg.2013

11. Glucosamine-6-Phosphate Deaminase, EC 3.5.99.6
   D-Glucosamine 6-phosphate + H2O => D-Fructose 6-phosphate + Ammonium  (cytosol)
   Genes: g.423.peg.1566 or g.423.peg.2328

12. Glutamine-Fructose-6-Phosphate Transaminase, EC 2.6.1.16
   D-Fructose 6-phosphate + L-glutamine => D-Glucosamine 6-phosphate + L-glutamate(1-)  (cytosol)
   Genes: 224308.1.peg.178

13. Hexosaminidase, EC 3.2.1.52
   N,N-diacetylchitobiose + H2O <=> 2 N-acetyl-D-glucosamine  (cytosol)
   Genes: g.423.peg.913

14. CDPglucose 4,6-hydro-lyase
   CDPglucose => CDP-4-dehydro-6-deoxy-D-glucose + H2O  (cytosol)
   Genes: g.423.peg.4039 or g.423.peg.3676

Subsystem: Aminosugar metabolism